# Cardiolipin Biosynthesis CL(22:5(7Z,10Z,13Z,16Z,19Z)/18:4(6Z,9Z,12Z,15Z)/20:2(11Z,14Z)/20:4(5Z,8Z,11Z,14Z)) (SMP0244933)

Organism: Homo sapiens
Category: Metabolite Pathway / Metabolic

## Reactions among these elements
1. Dihydroxyacetone phosphate + NADH => Glycerol 3-phosphate + NAD; catalysed by Glycerol-3-phosphate dehydrogenase [NAD(+)], cytoplasmic (GPD1)
2. Clupanodonoyl-CoA + Glycerol 3-phosphate => Coenzyme A + LysoPA(22:5(7Z,10Z,13Z,16Z,19Z)/0:0); catalysed by Glycerol-3-phosphate acyltransferase (GPAM)

## Proteins
Glycerol-3-phosphate dehydrogenase [NAD(+)], cytoplasmic (GPD1, P21695); 1-Acyl-sn-glycerol-3-phosphate acyltransferase epsilon (AGPAT5, Q9NUQ2); Phosphatidate cytidylyltransferase 2 (CDS2, O95674); CDP-diacylglycerol--glycerol-3-phosphate 3-phosphatidyltransferase, mitochondrial (PGS1, Q32NB8); Phosphatidylglycerophosphatase and protein-tyrosine phosphatase 1 (PTPMT1, Q8WUK0); Cardiolipin synthase (CRLS1, Q9UJA2); Glycerol-3-phosphate acyltransferase

## Genes in the diagram
GPAM

## Metabolites
Clupanodonoyl-CoA; Coenzyme A; Cytidine monophosphate; Cytidine triphosphate; Dihydroxyacetone phosphate; Glycerol 3-phosphate; Hydrogen Ion; LysoPA(22:5(7Z,10Z,13Z,16Z,19Z)/0:0); NAD; NADH; PA(22:5(7Z,10Z,13Z,16Z,19Z)/18:4(6Z,9Z,12Z,15Z)); PG(16:0/16:0); Phosphate; Pyrophosphate; Stearidonoyl-CoA; Water

## Summary
Cardiolipin (CL) is an important component of the inner mitochondrial membrane where it constitutes about 20% of the total lipid composition. It is essential for the optimal function of numerous enzymes that are involved in mitochondrial energy metabolism (Wikipedia). Cardiolipin biosynthesis occurs mainly in the mitochondria, but there also exists an alternative synthesis route for CDP-diacylglycerol that takes place in the endoplasmic reticulum. This second route may supplement this pathway. All membrane-localized enzymes are coloured dark green in the image. First, dihydroxyacetone phosphate (or glycerone phosphate) from glycolysis is used by the cytosolic enzyme glycerol-3-phosphate dehydrogenase [NAD(+)] to synthesize sn-glycerol 3-phosphate. Second, the mitochondrial outer membrane enzyme glycerol-3-phosphate acyltransferase esterifies an acyl-group to the sn-1 position of sn-glycerol 3-phosphate to form 1-acyl-sn-glycerol 3-phosphate (lysophosphatidic acid or LPA). Third, the enzyme 1-acyl-sn-glycerol-3-phosphate acyltransferase converts LPA into phosphatidic acid (PA or 1,2-diacyl-sn-glycerol 3-phosphate) by esterifying an acyl-group to the sn-2 position of the glycerol backbone. PA is then transferred to the inner mitochondrial membrane to continue cardiolipin synthesis. Fourth, magnesium-dependent phosphatidate cytidylyltransferase catalyzes the conversion of PA into CDP-diacylglycerol. Fifth, CDP-diacylglycerol--glycerol-3-phosphate 3-phosphatidyltransferase synthesizes phosphatidylglycerophosphate (PGP). Sixth, phosphatidylglycerophosphatase and protein-tyrosine phosphatase dephosphorylates PGP to form phosphatidylglycerol (PG). Last, cardiolipin synthase catalyzes the synthesis of cardiolipin by transferring a phosphatidyl group from a second CDP-diacylglycerol to PG. It requires a divalent metal cation cofactor.

## References
PMID 16678169, PMID 21173190, PMID 22409430, PMID 18238778, PMID 24549054, PMID 7772607, PMID 14702039, PMID 17974005